One subsystem of Model Exported from COBRA Toolbox (emilpaulitz/PCM), a genome-scale metabolic model of an organism or community that the file does not name: 8 reactions and 4 genes.

- D-Fructose 6-phosphate + Glyceraldehyde 3-phosphate => 2 H+, proton + Xylulose 5-phosphate + Erythrose 4-phosphate in the chloroplast. D-Fructose 6-phosphate:D-glyceraldehyde-3-phosphate glycolaldehyde transferase (EC 2.2.1.1), encoded by ATShahdara_2G43280.
- 2 H+, proton + Xylulose 5-phosphate + Erythrose 4-phosphate => D-Fructose 6-phosphate + Glyceraldehyde 3-phosphate in the chloroplast. D-Fructose 6-phosphate:D-glyceraldehyde-3-phosphate glycolaldehyde transferase (reversible) (EC 2.2.1.1), encoded by ATShahdara_2G43280.
- D-Fructose 6-phosphate + Glyceraldehyde 3-phosphate => 2 H+, proton + Xylulose 5-phosphate + Erythrose 4-phosphate in the chloroplast. D-Fructose 6-phosphate:D-glyceraldehyde-3-phosphate glycolaldehyde transferase (EC 2.2.1.1), encoded by ATShahdara_3G56120.
- 2 H+, proton + Xylulose 5-phosphate + Erythrose 4-phosphate => D-Fructose 6-phosphate + Glyceraldehyde 3-phosphate in the chloroplast. D-Fructose 6-phosphate:D-glyceraldehyde-3-phosphate glycolaldehyde transferase (reversible) (EC 2.2.1.1), encoded by ATShahdara_3G56120.
- D-Fructose 6-phosphate + Erythrose 4-phosphate => 2 H+, proton + Glyceraldehyde 3-phosphate + Sedoheptulose 7-phosphate in the chloroplast. sedoheptulose-7-phosphate:D-glyceraldehyde-3-phosphate glyceronetransferase (reversible) (EC 2.2.1.2), encoded by ATShahdara_5G21240.
- 2 H+, proton + Glyceraldehyde 3-phosphate + Sedoheptulose 7-phosphate => D-Fructose 6-phosphate + Erythrose 4-phosphate in the chloroplast. sedoheptulose-7-phosphate:D-glyceraldehyde-3-phosphate glyceronetransferase (EC 2.2.1.2), encoded by ATShahdara_5G21240.
- Xylulose 5-phosphate => Ribulose 5-phosphate in the chloroplast. D-Ribulose-5-phosphate 3-epimerase (reversible) (EC 5.1.3.1), encoded by ATShahdara_5G60000.
- Ribulose 5-phosphate => Xylulose 5-phosphate in the chloroplast. D-Ribulose-5-phosphate 3-epimerase (EC 5.1.3.1), encoded by ATShahdara_5G60000.

Genes: ATShahdara_2G43280, ATShahdara_3G56120, ATShahdara_5G60000, ATShahdara_5G21240

Subsystem: MetaCyc:pentose phosphate pathway (non-oxidative branch) I